One subsystem of B_producta (DriesClose/Validation-PaRMMoSaHN), a genome-scale metabolic model of an organism or community that the file does not name: 3 reactions and 1 gene.

1. 3-oxoadipate:NAD+ oxidoreductase, EC 1.3.1.32
   H+ + NADH + Maleylacetate -> NAD + 3-Oxoadipate  (cytosol)
   Genes: OCPOBL_13455

2. 3-oxoadipate:NADP+ oxidoreductase, EC 1.3.1.32
   H+ + NADPH + Maleylacetate -> NADP + 3-Oxoadipate  (cytosol)
   Genes: OCPOBL_13455

3. maleylacetate reductase, EC 1.3.1.32
   H+ + NADH + 5-Methylmaleylacetate -> NAD + 2-Methyl-3-oxoadipate  (cytosol)
   Genes: OCPOBL_13455

Subsystem: 1,4-dichlorobenzene degradation